Exchange and demand reactions in an organism or community that the file does not name
Subsystem of AP022324 (sDiegoMart/coralme), a genome-scale metabolic model of an organism or community that the file does not name. It holds 243 reactions.

Boundary reactions, extracellular space, both ways: D-Glucose; H2O; H+; Phosphate; Ammonium; Fe3+; Potassium; Magnesium; Mn2+; Co2+; Zinc; CO2; Cu2+; O2; Fe2+; Sulfate; Sodium; Cadmium; Nickel; Nitrogen.
Boundary reactions, extracellular space, closed by default: 2-Phosphoglycolate; 3,4-Dihydroxybenzoate; 3 Hydroxyphenylacetic acid; 3-Methylbutanoic acid; 3-Oxoadipate; 4-Hydroxy-benzyl alcohol; 4-Hydroxybenzoate; Chloride; L-Arabinose; 4-Aminobutanoate; Acetoacetate; Acetaldehyde; N-Acetyl-D-glucosamine; Acetate; Choline; Cis-Aconitate; R Acetoin; Adenosine; Inosine; Adenine; Acetamide; 2-Oxoglutarate; L-Malate; D-Alanine; L-Glutamine; Allantoin; Cys-Gly; Maltose; Maltotriose; Ornithine; Beta-Alanine; Cellobiose; Methanol; Butanesulfonate; Butanesulfonate; Butyrate (n-C4:0); Benzoate; Calcium; 1,5-Diaminopentane; Choline sulfate; Citrate; Succinate; Formate; P-Cresol; L-Carnitine; Cu+; Cyanate; Deoxyadenosine; Decanoate (n-C10:0); Dodecanoate (n-C12:0); 2-Dehydro-3-deoxy-D-gluconate; D-Lactate; Dimethyl sulfide; Dimethyl sulfoxide; Deoxyribose; D-Serine; D-Galacturonate; Hexadecanoate (n-C16:0); Hexadecenoate (n-C16:1); Octadecanoate (n-C18:0); Octadecenoate (n-C18:1); Tetradecanoate (n-C14:0); Ethanolamine; Ethanesulfonate; Ethanol; H2; Fe(III)dicitrate; Ferric 2,3-dihydroxybenzoylserine; Enterochelin; Fe-enterobactin; D-Fructose; Fumarate; Sn-Glycero-3-phosphocholine; Sn-Glycero-3-phospho-1-inositol; Glycerophosphoserine; D-Galactose; D-Galactonate; D-Galactarate; D-Glucosamine; D-Glucarate; D-Glucuronate; Glycerol 3-phosphate; D-Glyceraldehyde; Glycine betaine; Glycerol 2-phosphate; Glycerol; Guanosine; Guanine; Hydrogen sulfide; Protoheme; Hexanesulfonate; L-Homoserine; Hypoxanthine; Hexanoate (n-C6:0); Taurine; Isocitrate; Indole; Myo-Inositol; Isethionic acid; Lactose; L-Cysteate; L-Lactate; Maltoheptaose; Maltohexaose; Maltopentaose; Maltotetraose; D-Mannose 1-phosphate; D-Mannose; Molybdate; Methanesulfonate; NMN; Nitrite; N Ribosylnicotinamide; Nitrate; Nitric oxide; Uridine; Oxaloacetate; Octanoate (n-C8:0); Orotate; Phenylacetic acid; Phthiocerol dimycocerosate A (Mtb); Propionate (n-C3:0); 1-Propanol; Phenylpropanoate; Phosphonate; L-Prolinylglycine; Putrescine; Pyruvate; Urate; Spermidine; Urea; D-Ribose; Salmochelin-S4-Fe-III; Salmochelin-S4; D-Sorbitol; Shikimate; Sulfite; Sulfoacetate; D-tartrate; Toluene; Trehalose; Thiosulfate; Tetradecenoate (n-C14:1); Vanillin; Vanillate; Xanthine; Xanthosine; D-Xylose; Deoxycytidine; Hg2+.
Boundary reactions, extracellular space, closed by default: Tungstate; Selenite; Selenate; (R)-Pantothenate; Cob(I)alamin; Thymidine; Nicotinate; 4-aminobenzoyl-glutamate.
Boundary reactions, extracellular space, leaves the system: L-Leucine; L-Alanine; Glycine; L-Serine; L-Threonine; L-Arginine; L-Lysine; L-Aspartate; L-Phenylalanine; L-Proline; Cytosine; L-Glutamate; Glycolate; L-Histidine; 4-Hydroxyphenylacetate; L-Isoleucine; L-Methionine; L-Tryptophan; L-Tyrosine; L-Valine; Uracil; L-Cysteine; Thiamin; 5'-Deoxyadenosine; 2-heptyl-3-hydroxy-4-quinolone; 4-Amino-4-deoxy-L-arabinose modified core oligosaccharide lipid A; Core oligosaccharide lipid A; 4-Amino-4-deoxy-L-arabinose modified core oligosaccharide lipid A (G. metallireducens, variant 1); Pseudomonas aeruginosa KDO2-lipidA; Phosphoethanolamine KDO(2)-lipid (A); Cold adapted KDO(2)-lipid (A); KDO(2)-lipid (A); Arsenate; Arsenite; Diphosphate; D-Malate; Deoxyinosine; Deoxyuridine; Cytidine; Deoxyguanosine; Oxalate; reduced pyocyanin; 5-methylphenazine-1-carboxylic acid betaine; reduced phenazine-1-carboxylic acid; Glyoxylate; D-Fructose 6-phosphate; D-Glucose 6-phosphate; D-Glucose 1-phosphate; 2-Oxobutanoate; L-Asparagine; Glycogen; D-Gluconate; DAMP; Malonate; D-Mannitol; Itaconate; N-Acetyl-L-glutamate; Salicylate; (R)-3-Hydroxybutanoate; trans-4-Hydroxy-L-proline; Citraconate; L-alanylglycine; gly-pro-L; gly-glu-L; Sucrose.